Vitamin B6 metabolism - Methanococcus maripaludis C7
KEGG pathway mmz00750
Organism: Methanococcus maripaludis C7 (Prokaryotes > Archaea > Methanobacteriota > Methanococcus)
Derived from the reference map by orthology, which does not show that the pathway is active here.
Class: Metabolism > Metabolism of cofactors and vitamins

## Reactions
D-Ribose 5-phosphate + D-Glyceraldehyde 3-phosphate + L-Glutamine => Pyridoxal phosphate. D-Ribose 5-phosphate + D-Glyceraldehyde 3-phosphate + L-Glutamine <=> Pyridoxal phosphate + L-Glutamate + 3 H2O + Orthophosphate (R10089, EC 4.3.3.6). Catalysed by pyridoxal 5'-phosphate synthase pdxS subunit: MmarC7_1102; pyridoxal 5'-phosphate synthase pdxT subunit: MmarC7_0928.
O-Phospho-4-hydroxy-L-threonine => 4-Hydroxy-L-threonine. O-Phospho-4-hydroxy-L-threonine + H2O <=> 4-Hydroxy-L-threonine + Orthophosphate (R05086, EC 4.2.3.1). Catalysed by threonine synthase: MmarC7_1134.

## Modules complete in this genome
Pyridoxal phosphate biosynthesis, R5P + glyceraldehyde-3P + glutamine => pyridoxal-P (M00916)
